Mergem of  translated to metanetx (mergem v1.1.0) (natJimenez/eukaryo_methods): ubiquinol-10 biosynthesis (prokaryotic)
Organism: an organism or community that the file does not name
3 reactions and 4 genes.

1. 4-hydroxybenzoate decaprenyltransferase (MNXR100567)
   all-trans-decaprenyl diphosphate + 4-hydroxybenzoate -> 3-decaprenyl-4-hydroxybenzoate + diphosphate  (cytosol)
   Genes: gp_EGV__NINE____EIGHT____NINE____ONE____THREE______FOUR____SIX______ONE__

2. 6-decaprenyl-2-methoxy-1,4-benzoquinol methylase (MNXR189327)
   S-adenosyl-L-methionine + all trans-decaprenyl-2-methoxy-6-1,4-benzoquinol -> H+ + 6-methoxy-3-methyl-2-all-trans-decaprenyl-1,4-benzoquinol + S-adenosyl-L-homocysteine  (cytosol)
   Genes: gp_EGW__ONE____ZERO____FIVE____EIGHT____NINE______FOUR____SIX______ONE__

3. 3-demethylubiquinol-10 3-O-methyltransferase (MNXR189329)
   S-adenosyl-L-methionine + 3-demethylubiquinol-10 -> H+ + ubiquinol-10 + S-adenosyl-L-homocysteine  (cytosol)
   Genes: gp_EGV__NINE____EIGHT____SEVEN____NINE____ONE______FOUR____SIX______ONE__ or gp_EGV__NINE____TWO____THREE____FOUR____NINE______FOUR____SIX______ONE__